Diaphorobacter-nitroreducens (paromita98/RECONSTRUCTION-OF-GENOME-SCALE-METABOLIC-MODEL): 4,5-dichlorocatechol degradation
Organism: Diaphorobacter nitroreducens
24 reactions and 8 genes.

- 2-Chloro-5-oxo-2,5-dihydrofuran-2-acetate ⇌ H+ + 3-Chloro-cis,cis-muconate in the cytosol. 2-Chloro-2,5-dihydro-5-oxofuran-2-acetate lyase (decyclizing) (EC 5.5.1.7), encoded by NZ_CP016278_1_3074505_3073387.
- 3-Chloro-cis,cis-muconate ⇌ 4-Carboxymethylenebut-2-en-4-olide + Cl- in the cytosol. rxn06910 (EC 5.5.1.7), encoded by NZ_CP016278_1_3074505_3073387.
- trans-2-Chlorodienelactone + Cl- ⇌ 2,5-Dichloro-cis,cis-muconate in the cytosol. rxn03693 (EC 5.5.1.7), encoded by NZ_CP016278_1_3074505_3073387.
- 2,3,5-Trichloro-cis,cis-muconate ⇌ Cl- + 2,5-Dichloro-carboxymethylenebut-2-en-4-olide in the cytosol. 2-chloro-2,5-dihydro-5-oxofuran-2-acetate lyase (EC 5.5.1.7), encoded by NZ_CP016278_1_3074505_3073387.
- 2-Chloro-cis,cis-muconate ⇌ Cl- + trans-4-Carboxymethylenebut-2-en-4-olide in the cytosol. 2-chloro-2,5-dihydro-5-oxofuran-2-acetate lyase (decyclizing) (EC 5.5.1.7), encoded by NZ_CP016278_1_3074505_3073387.
- Tetrachloro-cis,cis-muconate ⇌ Cl- + 2,3,5-Trichlorodienelactone in the cytosol. 2,3,5-trichlorodienelactone lyase (decyclizing) (EC 5.5.1.7), encoded by NZ_CP016278_1_3074505_3073387.
- 3,5-Dichloro-2-methylmuconolactone ⇌ H+ + Cl- + 3-Chloro-2-methyldienelactone in the cytosol. chloromuconate cycloisomerase (EC 5.5.1.7), encoded by NZ_CP016278_1_3074505_3073387.
- 3,5-Dichloro-2-methylmuconate ⇌ Cl- + 2-Chloro-5-methyl-cis-dienelactone in the cytosol. chloromuconate cycloisomerase (EC 5.5.1.7), encoded by NZ_CP016278_1_3074505_3073387.
- H2O + 2-Chloro-5-methyl-cis-dienelactone → H+ + 2-Chloro-5-methylmaleylacetate in the cytosol. dienelactone hydrolase (EC 3.1.1.45), encoded by NZ_CP016278_1_86704_87459.
- H2O + 3-Chloro-2-methyldienelactone → H+ + 3-Chloro-2-methylmaleylacetate in the cytosol. dienelactone hydrolase (EC 3.1.1.45), encoded by NZ_CP016278_1_86704_87459.
- H2O + 2,3,5-Trichlorodienelactone → H+ + 2,3,5-Trichloromaleylacetate in the cytosol. 2,3,5-trichlorodienelactone lactonohydrolase (EC 3.1.1.45), encoded by NZ_CP016278_1_86704_87459.
- H2O + trans-4-Carboxymethylenebut-2-en-4-olide → H+ + Maleylacetate in the cytosol. 4-carboxymethylenebut-2-en-4-olide lactonohydrolase (EC 3.1.1.45), encoded by NZ_CP016278_1_86704_87459.
- H+ + NADH + Maleylacetate → NAD + 3-Oxoadipate in the cytosol. 3-oxoadipate:NAD+ oxidoreductase (EC 1.3.1.32), encoded by NZ_CP016278_1_1146172_1147626 or NZ_CP016278_1_1242320_1243795 or NZ_CP016278_1_2094797_2096215 or NZ_CP016278_1_2209637_2208204 or NZ_CP016278_1_470053_468872 or NZ_CP016278_1_747386_745956.
- H+ + NADPH + Maleylacetate → NADP + 3-Oxoadipate in the cytosol. 3-oxoadipate:NADP+ oxidoreductase (EC 1.3.1.32), encoded by NZ_CP016278_1_1146172_1147626 or NZ_CP016278_1_1242320_1243795 or NZ_CP016278_1_2094797_2096215 or NZ_CP016278_1_2209637_2208204 or NZ_CP016278_1_470053_468872 or NZ_CP016278_1_747386_745956.
- H2O + 5-Fluoromuconolactone ⇌ 2 H+ + Maleylacetate + F- in the cytosol. 5-fluoromuconolactone lactonohydrolase (EC 3.1.1.45), encoded by NZ_CP016278_1_86704_87459.
- H2O + 4-Fluoromuconolactone ⇌ 2 H+ + Maleylacetate + F- in the cytosol. 4-fluoromuconolactone lactonohydrolase (EC 3.1.1.45), encoded by NZ_CP016278_1_86704_87459.
- H2O + 2,5-Dichloro-carboxymethylenebut-2-en-4-olide → H+ + 2,5-Dichloro-4-oxohex-2-enedioate in the cytosol. 4-carboxymethylenebut-2-en-4-olide lactonohydrolase (EC 3.1.1.45), encoded by NZ_CP016278_1_86704_87459.
- H2O + 4-Carboxymethylenebut-2-en-4-olide → H+ + Maleylacetate in the cytosol. 4-Carboxymethylenebut-2-en-4-olide lactonohydrolase (EC 3.1.1.45), encoded by NZ_CP016278_1_86704_87459.
- 4-Methylmuconolactone ⇌ H+ + 3-Methyl-cis,cis-muconate in the cytosol. 4-Methylmuconolactone lyase (decyclizing) (EC 5.5.1.1), encoded by NZ_CP016278_1_3074505_3073387.
- H2O + Protoanemonin → H+ + cis-Acetylacrylate in the cytosol. Protoanemonin lactonohydrolase (EC 3.1.1.45), encoded by NZ_CP016278_1_86704_87459.
- H2O + cis-2-Chlorodienelactone → H+ + 2-Chloromaleylacetate in the cytosol. rxn03801 (EC 3.1.1.45), encoded by NZ_CP016278_1_86704_87459.
- H+ + 2-Fluoro-cis,cis-muconate → 5-Fluoromuconolactone in the cytosol. 5-fluoromuconolactone lyase (decyclizing) (EC 5.5.1.7), encoded by NZ_CP016278_1_3074505_3073387.
- H+ + 3,5-Dichloro-2-methylmuconate ⇌ 3,5-Dichloro-2-methylmuconolactone in the cytosol. chloromuconate chloromuconate (EC 5.5.1.7), encoded by NZ_CP016278_1_3074505_3073387.
- H+ + NADH + 5-Methylmaleylacetate → NAD + 2-Methyl-3-oxoadipate in the cytosol. maleylacetate reductase (EC 1.3.1.32), encoded by NZ_CP016278_1_1146172_1147626 or NZ_CP016278_1_1242320_1243795 or NZ_CP016278_1_2094797_2096215 or NZ_CP016278_1_2209637_2208204 or NZ_CP016278_1_470053_468872 or NZ_CP016278_1_747386_745956.